Pathway: Biotin metabolism - Rhodovulum sp. MB263
KEGG pathway rhm00780
Organism: Rhodovulum sp. MB263 (Prokaryotes > Bacteria > Alphaproteobacteria > Rhodovulum)
Projected from a reference pathway through KEGG orthologs, so not all of it need apply to this organism.
Class: Metabolism > Metabolism of cofactors and vitamins

Biotin (vitamin H or vitamin B7) is the essential cofactor of biotin-dependent carboxylases, such as pyruvate carboxylase and acetyl-CoA carboxylase. Mammals cannot synthesize biotin, while in bacteria, fungi, and plants it is synthesized from pimelate thioester through different pathways. In E. coli and many organisms, pimelate thioester is derived from malonyl-ACP. The pathway starts with the methylation to malonyl-ACP methyl ester, followed by the fatty acid chain elongation cycle to form pimeloyl-ACP methyl ester, which is then demethylated to form pimeloyl-ACP. Pimeloyl-ACP is converted to biotin through the final four steps in the biotin bicyclic ring assembly, which are conserved among biotin-producing organisms. In B. subtilis, biotin is derived from pimeloyl-ACP formed by oxidative cleavage of long-chain acyl-ACPs. Some bacteria synthesize biotin from pimeloyl-CoA derived from pimelate. Biotin is covalently attached to biotin-dependent carboxylase by biotin protein ligase, also known as holocarboxylase synthase in mammals, to form an active holocarboxylase. After degradation of the biotinylated carboxylase into biocytin, it is further degraded by biotinidase to release free biotin, which is recycled in holocarboxylase synthesis. Biotin is catabolized by beta-oxidation of the valeric acid side chain or oxidation of sulfur in the heterocyclic ring.

Pimeloyl-ACP biosynthesis, BioC-BioH pathway, malonyl-ACP => pimeloyl-ACP (module M00572, partly present)
Step 1: Malonyl-[acyl-carrier protein] => Malonyl-[acp] methyl ester. Reaction R09543. No gene is listed for this step.
Step 2: Malonyl-[acp] methyl ester => 3-Ketoglutaryl-[acp] methyl ester. Malonyl-[acp] methyl ester + Malonyl-[acyl-carrier protein] <=> 3-Ketoglutaryl-[acp] methyl ester + CO2 + Acyl-carrier protein (R10115, EC 2.3.1.179, 2.3.1.41). Catalysed by 3-oxoacyl-[acyl-carrier-protein] synthase I: B5V46_13470; 3-oxoacyl-[acyl-carrier-protein] synthase II: B5V46_05655.
Step 3: 3-Ketoglutaryl-[acp] methyl ester => 3-Hydroxyglutaryl-[acp] methyl ester. 3-Ketoglutaryl-[acp] methyl ester + NADPH + H+ <=> 3-Hydroxyglutaryl-[acp] methyl ester + NADP+ (R10116, EC 1.1.1.100). Catalysed by 3-oxoacyl-[acyl-carrier protein] reductase: B5V46_10515, B5V46_06310, B5V46_18630, B5V46_18660.
Step 4: 3-Hydroxyglutaryl-[acp] methyl ester => Enoylglutaryl-[acp] methyl ester. 3-Hydroxyglutaryl-[acp] methyl ester <=> Enoylglutaryl-[acp] methyl ester + H2O (R10117, EC 4.2.1.59). Catalysed by 3-hydroxyacyl-[acyl-carrier-protein] dehydratase: B5V46_09590.
Step 5: Enoylglutaryl-[acp] methyl ester => Glutaryl-[acp] methyl ester. Enoylglutaryl-[acp] methyl ester + NADPH + H+ <=> Glutaryl-[acp] methyl ester + NADP+ (R10118, EC 1.3.1.10). Catalysed by enoyl-[acyl-carrier protein] reductase I: B5V46_11705, B5V46_11330, B5V46_13475.
Step 6: Glutaryl-[acp] methyl ester => 3-Ketopimeloyl-[acp] methyl ester. Glutaryl-[acp] methyl ester + Malonyl-[acyl-carrier protein] <=> 3-Ketopimeloyl-[acp] methyl ester + CO2 + Acyl-carrier protein (R10119, EC 2.3.1.179, 2.3.1.41). Catalysed by 3-oxoacyl-[acyl-carrier-protein] synthase I: B5V46_13470; 3-oxoacyl-[acyl-carrier-protein] synthase II: B5V46_05655.
Step 7: 3-Ketopimeloyl-[acp] methyl ester => 3-Hydroxypimeloyl-[acp] methyl ester. 3-Ketopimeloyl-[acp] methyl ester + NADPH + H+ <=> 3-Hydroxypimeloyl-[acp] methyl ester + NADP+ (R10120, EC 1.1.1.100). Catalysed by 3-oxoacyl-[acyl-carrier protein] reductase: B5V46_10515, B5V46_06310, B5V46_18630, B5V46_18660.
Step 8: 3-Hydroxypimeloyl-[acp] methyl ester => Enoylpimeloyl-[acp] methyl ester. 3-Hydroxypimeloyl-[acp] methyl ester <=> Enoylpimeloyl-[acp] methyl ester + H2O (R10121, EC 4.2.1.59). Catalysed by 3-hydroxyacyl-[acyl-carrier-protein] dehydratase: B5V46_09590.
Step 9: Enoylpimeloyl-[acp] methyl ester => Pimeloyl-[acyl-carrier protein] methyl ester. Enoylpimeloyl-[acp] methyl ester + NADPH + H+ <=> Pimeloyl-[acyl-carrier protein] methyl ester + NADP+ (R10122, EC 1.3.1.10). Catalysed by enoyl-[acyl-carrier protein] reductase I: B5V46_11705, B5V46_11330, B5V46_13475.
Step 10: Pimeloyl-[acyl-carrier protein] methyl ester => Pimeloyl-[acyl-carrier protein]. Reaction R09725. No gene is listed for this step.

Further reactions
  Pimeloyl-[acyl-carrier protein] => 8-Amino-7-oxononanoate. Pimeloyl-[acyl-carrier protein] + L-Alanine <=> 8-Amino-7-oxononanoate + Acyl-carrier protein + CO2 (R10124, EC 2.3.1.47). Catalysed by 8-amino-7-oxononanoate synthase: B5V46_14950.
  Pimeloyl-CoA => 8-Amino-7-oxononanoate. Pimeloyl-CoA + L-Alanine <=> 8-Amino-7-oxononanoate + CoA + CO2 (R03210, EC 2.3.1.47). Catalysed by 8-amino-7-oxononanoate synthase: B5V46_14950.
  Biotin => Biotinyl-5'-AMP. ATP + Biotin <=> Diphosphate + Biotinyl-5'-AMP (R01074, EC 6.3.4.15). Catalysed by BirA family transcriptional regulator, biotin operon repressor / biotin---[acetyl-CoA-carboxylase] ligase: B5V46_06245.
  Biotinyl-5'-AMP => Holo-[carboxylase]. Biotinyl-5'-AMP + Apo-[carboxylase] <=> AMP + Holo-[carboxylase] (R05145, EC 6.3.4.15). Catalysed by BirA family transcriptional regulator, biotin operon repressor / biotin---[acetyl-CoA-carboxylase] ligase: B5V46_06245.
